AGORA2 Bacillus cereus MC118: Glycerophospholipid metabolism (part 1 of 2)
Organism: Bacillus cereus MC118
202 reactions and 87 genes.

1. 14-methyl-hexa-decanoyl-ACP[acyl-carrier-protein] transferase, EC 2.3.1.180
   14-methyl-hexa-decanoyl-ACP + Coenzyme A <-> acyl carrier protein + fa12coa,Anteiso-C17:0 CoA Anteisoheptadecanoyl-CoA  (cytosol)
   Genes: II1_RS08965 or WP_002160730.1

2. 2-methylbutanoyl-CoA[acyl-carrier-protein] transferase, EC 2.3.1.180
   2-methylbutanoyl-CoA(4-) + acyl carrier protein <-> 2-methylbutanoyl-ACP,2-methylbutyryl-ACP + Coenzyme A  (cytosol)
   Genes: II1_RS08965 or WP_002160730.1

3. 12-methyl-tetra-decanoyl-ACP[acyl-carrier-protein] transferase, EC 2.3.1.180
   12-methyl-tetra-decanoyl-ACP + Coenzyme A <-> acyl carrier protein + fa4coa,Anteiso-C15:0 CoA Anteisopentadecanoyl-CoA  (cytosol)
   Genes: WP_002160730.1 or II1_RS08965

4. 2-methylpropionyl-CoA[acyl-carrier-protein] transferase, EC 2.3.1.180
   acyl carrier protein + isobutyryl-CoA(4-) <-> 2-methylpropionyl-ACP,isobutyryl-ACP + Coenzyme A  (cytosol)
   Genes: II1_RS08965 or WP_002160730.1

5. 14-methyl-pentadecanoyl-ACP[acyl-carrier-protein] transferase, EC 2.3.1.180
   14-methyl-pentadecanoyl-ACP + Coenzyme A <-> acyl carrier protein + fa6coa,Iso-C16:0 CoA Isohexadecanoyl-CoA  (cytosol)
   Genes: II1_RS08965 or WP_002160730.1

6. 15-methyl-hexa-decanoyl-ACP[acyl-carrier-protein] transferase, EC 2.3.1.180
   15-methyl-hexa-decanoyl-ACP + Coenzyme A <-> acyl carrier protein + fa11coa, Iso-C17:0 CoA Isoheptadecanoyl-CoA  (cytosol)
   Genes: WP_002160730.1 or II1_RS08965

7. 13-methyl-tetra-decanoyl-ACP[acyl-carrier-protein] transferase, EC 2.3.1.180
   13-methyl-tetra-decanoyl-ACP + Coenzyme A <-> acyl carrier protein + fa3coa,Iso-C15:0 CoA Isopentadecanoyl-CoA  (cytosol)
   Genes: II1_RS08965 or WP_002160730.1

8. 12-methyl-tridecanoyl-ACP[acyl-carrier-protein] transferase, EC 2.3.1.180
   12-methyl-tridecanoyl-ACP + Coenzyme A <-> acyl carrier protein + fa1coa,Iso-C14:0 CoA Isotetradecanoyl-CoA  (cytosol)
   Genes: WP_002160730.1 or II1_RS08965

9. 3-methylbutanoyl-CoA[acyl-carrier-protein] transferase, EC 2.3.1.180
   acyl carrier protein + Isovaleryl-CoA <-> 3-methylbutanoyl-ACP,isovaleryl-ACP + Coenzyme A  (cytosol)
   Genes: II1_RS08965 or WP_002160730.1

10. hexadecanoyl-ACP[acyl-carrier-protein] transferase, EC 2.3.1.180
   Coenzyme A + Palmitoyl-ACP (n-C16:0ACP) <-> acyl carrier protein + Palmitoyl-CoA (n-C16:0CoA)  (cytosol)
   Genes: II1_RS08965 or WP_002160730.1

11. stearyl-ACP[acyl-carrier-protein] transferase, EC 2.3.1.180
   Coenzyme A + Octadecanoyl-ACP (n-C18:0ACP) <-> acyl carrier protein + Stearoyl-CoA (n-C18:0CoA)  (cytosol)
   Genes: II1_RS08965 or WP_002160730.1

12. tetradecanoyl-ACP[acyl-carrier-protein] transferase, EC 2.3.1.180
   Coenzyme A + Myristoyl-ACP (n-C14:0ACP) <-> acyl carrier protein + Tetradecanoyl-CoA (n-C14:0CoA)  (cytosol)
   Genes: WP_002160730.1 or II1_RS08965

13. myristoyl-1-acylglycerol-3-phosphate O-acyltransferase, EC 2.3.1.51
   1-tetradecanoyl-sn-glycerol 3-phosphate + Tetradecanoyl-CoA (n-C14:0CoA) -> Coenzyme A + 1,2-ditetradecanoyl-sn-glycerol 3-phosphate  (cytosol)
   Genes: WP_002158013.1 or II1_RS07615 or II1_RS18220 or WP_002159561.1

14. CDP-diacylglycerol synthetase (n-C14:0), EC 2.7.7.41
   CTP + proton + 1,2-ditetradecanoyl-sn-glycerol 3-phosphate -> CDP-1,2-ditetradecanoylglycerol + Diphosphate  (cytosol)
   Genes: WP_002160739.1 or II1_RS09115

15. Phosphatidylglycerol synthase (n-C14:0), EC 2.7.8.5
   CDP-1,2-ditetradecanoylglycerol + Glycerol 3-phosphate -> CMP + proton + Phosphatidylglycerophosphate (ditetradecanoyl, n-C14:0)  (cytosol)
   Genes: II1_RS09310 or WP_002160759.1

16. phosphatidylglycerol phosphate phosphatase (n-C14:0), EC 3.1.3.27
   Water + Phosphatidylglycerophosphate (ditetradecanoyl, n-C14:0) -> Phosphatidylglycerol (ditetradecanoyl, n-C14:0) + hydrogenphosphate  (cytosol)
   Genes: WP_002068093.1 or (II1_RS07660 or II1_RS15155 or II1_RS22995)

17. myristoyl-cardiolipin synthase, EC 2.7.8.-
   2 Phosphatidylglycerol (ditetradecanoyl, n-C14:0) <-> cardiolipin (tetratetradecanoyl, n-C14:0) + Glycerol  (cytosol)
   Genes: WP_002162206.1 or II1_RS06765 or II1_RS05915 or II1_RS15910 or II1_RS20945 or II1_RS03310 or II1_RS19810

18. palmitoyl-cardiolipin synthase, EC 2.7.8.-
   2 Phosphatidylglycerol (dihexadecanoyl, n-C16:0) <-> cardiolipin (tetrahexadecanoyl, n-C16:0) + Glycerol  (cytosol)
   Genes: II1_RS20945 or II1_RS15910 or II1_RS03310 or II1_RS19810 or WP_002162206.1 or II1_RS05915 or II1_RS06765

19. stearoyl-cardiolipin synthase, EC 2.7.8.-
   2 Phosphatidylglycerol (dioctadecanoyl, n-C18:0) <-> cardiolipin (tetraoctadecanoyl, n-C18:0) + Glycerol  (cytosol)
   Genes: WP_002162206.1 or II1_RS05915 or II1_RS06765 or II1_RS15910 or II1_RS20945 or II1_RS19810 or II1_RS03310

20. anteisopentadecanoyl-cardiolipin synthase, EC 2.7.8.-
   2 Phosphatidylglycerol (12-methyl-tetradecanoyl, anteiso-C15) <-> cardiolipin (12-methyl-tetradecanoyl, anteiso-C15) + Glycerol  (cytosol)
   Genes: II1_RS06765 or II1_RS05915 or WP_002162206.1 or II1_RS03310 or II1_RS19810 or II1_RS20945 or II1_RS15910

21. anteisoheptadecanoyl-cardiolipin synthase, EC 2.7.8.-
   2 Phosphatidylglycerol (14-methyl-hexadecanoyl, anteiso-C17) <-> cardiolipin (14-methyl-hexadecanoyl, anteiso-C17) + Glycerol  (cytosol)
   Genes: II1_RS20945 or II1_RS15910 or II1_RS19810 or II1_RS03310 or WP_002162206.1 or II1_RS06765 or II1_RS05915

22. isotetradecanoyl-cardiolipin synthase, EC 2.7.8.-
   2 Phosphatidylglycerol (12-methyltridecanoyl, iso-C14) <-> cardiolipin (12-methyl-tridecanoyl, iso-C14) + Glycerol  (cytosol)
   Genes: II1_RS03310 or II1_RS19810 or II1_RS20945 or II1_RS15910 or II1_RS06765 or II1_RS05915 or WP_002162206.1

23. isopentadecanoyl-cardiolipin synthase, EC 2.7.8.-
   2 Phosphatidylglycerol (13-methyltetradecanoyl, iso-C15) <-> cardiolipin (13-methyl-tetradecanoyl, iso-C15) + Glycerol  (cytosol)
   Genes: II1_RS05915 or II1_RS06765 or WP_002162206.1 or II1_RS03310 or II1_RS19810 or II1_RS20945 or II1_RS15910

24. isohexadecanoyl-cardiolipin synthase, EC 2.7.8.-
   2 Phosphatidylglycerol (14-methylpentadecanoyl, iso-C16) <-> cardiolipin (14-methyl-pentadecanoyl, iso-C16) + Glycerol  (cytosol)
   Genes: WP_002162206.1 or II1_RS06765 or II1_RS05915 or II1_RS15910 or II1_RS20945 or II1_RS19810 or II1_RS03310

25. isoheptadecanoyl-cardiolipin synthase, EC 2.7.8.-
   2 Phosphatidylglycerol (15-methyl-hexadecanoyl, iso-C17) <-> cardiolipin (15-methyl-hexadecanoyl, iso-C17) + Glycerol  (cytosol)
   Genes: WP_002162206.1 or II1_RS05915 or II1_RS06765 or II1_RS20945 or II1_RS15910 or II1_RS19810 or II1_RS03310

26. Glycerol Kinase, EC 2.7.1.30
   ATP + Glycerol -> ADP + Glycerol 3-phosphate + proton  (cytosol)
   Genes: II1_RS15020 or WP_002159019.1

27. glycerol-3-phosphate acyltransferase (C12:0), EC 2.3.1.15
   Dodecanoyl-ACP (n-C12:0ACP) + Glycerol 3-phosphate -> 1-acyl-sn-glycerol 3-phosphate(2-) + acyl carrier protein  (cytosol)
   Genes: (WP_002160929.1 or WP_002109931.1) or (II1_RS21775 and II1_RS08960)

28. 1-tetradecanoyl-sn-glycerol 3-phosphate O-acyltransferase (n-C12:0), EC 2.3.1.51
   1-acyl-sn-glycerol 3-phosphate(2-) + Dodecanoyl-ACP (n-C12:0ACP) -> acyl carrier protein + 1,2-didodecanoyl-sn-glycerol 3-phosphate  (cytosol)
   Genes: WP_002159561.1 or II1_RS18220 or II1_RS07615 or WP_002158013.1

29. CDP-diacylglycerol synthetase (n-C12:0), EC 2.7.7.41
   CTP + proton + 1,2-didodecanoyl-sn-glycerol 3-phosphate -> CDP-1,2-didodecanoylglycerol + Diphosphate  (cytosol)
   Genes: WP_002160739.1 or II1_RS09115

30. Phosphatidylglycerol synthase (n-C12:0), EC 2.7.8.5
   CDP-1,2-didodecanoylglycerol + Glycerol 3-phosphate -> CMP + proton + Phosphatidylglycerophosphate (didodecanoyl, n-C12:0)  (cytosol)
   Genes: II1_RS09310 or WP_002160759.1

31. phosphatidylglycerol phosphate phosphatase (n-C14:0), EC 3.1.3.27
   Water + Phosphatidylglycerophosphate (didodecanoyl, n-C12:0) -> Phosphatidylglycerol (didodecanoyl, n-C12:0) + hydrogenphosphate  (cytosol)
   Genes: WP_002068093.1 or (II1_RS07660 or II1_RS22995 or II1_RS15155)

32. Phosphatidylserine syntase (n-C12:0), EC 2.7.8.8
   CDP-1,2-didodecanoylglycerol + L-serine -> CMP + proton + phosphatidylserine (didodecanoyl, n-C12:0)  (cytosol)
   Genes: II1_RS11890 or WP_002161647.1 or WP_002158661.1 or II1_RS09965

33. Phosphatidylserine decarboxylase (n-C12:0), EC 4.1.1.65
   proton + phosphatidylserine (didodecanoyl, n-C12:0) -> Carbon dioxide + phosphatidylethanolamine (didodecanoyl, n-C12:0)  (cytosol)
   Genes: II1_RS00840 or WP_002160430.1

34. Lysophospholipase L1 (2-acylglycerophosphotidate, n-C12:0), EC 3.1.1.5
   1-acyl-sn-glycerol 3-phosphate(2-) + Water -> laurate + Glycerol 3-phosphate + proton  (cytosol)
   Genes: II1_RS22985 or II1_RS06535

35. glycerol-3-phosphate acyltransferase (C14:0), EC 2.3.1.15
   Glycerol 3-phosphate + Myristoyl-ACP (n-C14:0ACP) -> 1-tetradecanoyl-sn-glycerol 3-phosphate + acyl carrier protein  (cytosol)
   Genes: (WP_002160929.1 or WP_002109931.1) or (II1_RS08960 and II1_RS21775)

36. 1-tetradecanoyl-sn-glycerol 3-phosphate O-acyltransferase (n-C14:0), EC 2.3.1.51
   1-tetradecanoyl-sn-glycerol 3-phosphate + Myristoyl-ACP (n-C14:0ACP) -> acyl carrier protein + 1,2-ditetradecanoyl-sn-glycerol 3-phosphate  (cytosol)
   Genes: WP_002159561.1 or II1_RS18220 or II1_RS07615 or WP_002158013.1

37. Lysophospholipase L1 (2-acylglycerophosphotidate, n-C14:0), EC 3.1.1.5
   1-tetradecanoyl-sn-glycerol 3-phosphate + Water -> Glycerol 3-phosphate + proton + tetradecanoate (n-C14:0)  (cytosol)
   Genes: II1_RS22985 or II1_RS06535

38. glycerol-3-phosphate acyltransferase (C14:1), EC 2.3.1.15
   Glycerol 3-phosphate + cis-tetradec-7-enoyl-[acyl-carrier protein] (n-C14:1) -> 1-tetradec-7-enoyl-sn-glycerol 3-phosphate + acyl carrier protein  (cytosol)
   Genes: (WP_002160929.1 or WP_002109931.1) or (II1_RS08960 and II1_RS21775)

39. 1-tetradec-7-enoyl-sn-glycerol 3-phosphate O-acyltransferase (n-C14:1), EC 2.3.1.51
   1-tetradec-7-enoyl-sn-glycerol 3-phosphate + cis-tetradec-7-enoyl-[acyl-carrier protein] (n-C14:1) -> acyl carrier protein + 1,2-ditetradec-7-enoyl-sn-glycerol 3-phosphate  (cytosol)
   Genes: WP_002159561.1 or WP_002158013.1 or II1_RS07615 or II1_RS18220

40. CDP-diacylglycerol synthetase (n-C14:1), EC 2.7.7.41
   CTP + proton + 1,2-ditetradec-7-enoyl-sn-glycerol 3-phosphate -> CDP-1,2-ditetradec-7-enoylglycerol + Diphosphate  (cytosol)
   Genes: II1_RS09115 or WP_002160739.1

41. Phosphatidylglycerol synthase (n-C14:1), EC 2.7.8.5
   CDP-1,2-ditetradec-7-enoylglycerol + Glycerol 3-phosphate -> CMP + proton + Phosphatidylglycerophosphate (ditetradec-7-enoyl, n-C14:1)  (cytosol)
   Genes: WP_002160759.1 or II1_RS09310

42. phosphatidylglycerol phosphate phosphatase (n-C14:1), EC 3.1.3.27
   Water + Phosphatidylglycerophosphate (ditetradec-7-enoyl, n-C14:1) -> Phosphatidylglycerol (ditetradec-7-enoyl, n-C14:1) + hydrogenphosphate  (cytosol)
   Genes: WP_002068093.1 or (II1_RS22995 or II1_RS15155 or II1_RS07660)

43. Phosphatidylserine syntase (n-C14:1), EC 2.7.8.8
   CDP-1,2-ditetradec-7-enoylglycerol + L-serine -> CMP + proton + phosphatidylserine (ditetradec-7-enoyl, n-C14:1)  (cytosol)
   Genes: WP_002158661.1 or WP_002161647.1 or II1_RS11890 or II1_RS09965

44. Phosphatidylserine decarboxylase (n-C14:1), EC 4.1.1.65
   proton + phosphatidylserine (ditetradec-7-enoyl, n-C14:1) -> Carbon dioxide + phosphatidylethanolamine (ditetradec-7-enoyl, n-C14:1)  (cytosol)
   Genes: II1_RS00840 or WP_002160430.1

45. Lysophospholipase L1 (2-acylglycerophosphotidate, n-C14:1), EC 3.1.1.5
   1-tetradec-7-enoyl-sn-glycerol 3-phosphate + Water -> Glycerol 3-phosphate + proton + tetradecenoate (n-C14:1)  (cytosol)
   Genes: II1_RS06535 or II1_RS22985

46. glycerol-3-phosphate acyltransferase (C16:0), EC 2.3.1.15
   Glycerol 3-phosphate + Palmitoyl-ACP (n-C16:0ACP) -> 1-hexadecanoyl-sn-glycerol 3-phosphate + acyl carrier protein  (cytosol)
   Genes: (WP_002160929.1 or WP_002109931.1) or (II1_RS08960 and II1_RS21775)

47. palmitoyl-1-acylglycerol-3-phosphate O-acyltransferase, EC 2.3.1.51
   1-hexadecanoyl-sn-glycerol 3-phosphate + Palmitoyl-CoA (n-C16:0CoA) -> Coenzyme A + 1,2-dihexadecanoyl-sn-glycerol 3-phosphate  (cytosol)
   Genes: II1_RS18220 or II1_RS07615 or WP_002158013.1 or WP_002159561.1

48. CDP-diacylglycerol synthetase (n-C16:0), EC 2.7.7.41
   CTP + proton + 1,2-dihexadecanoyl-sn-glycerol 3-phosphate -> CDP-1,2-dihexadecanoylglycerol + Diphosphate  (cytosol)
   Genes: WP_002160739.1 or II1_RS09115

49. Phosphatidylglycerol synthase (n-C16:0), EC 2.7.8.5
   CDP-1,2-dihexadecanoylglycerol + Glycerol 3-phosphate -> CMP + proton + Phosphatidylglycerophosphate (dihexadecanoyl, n-C16:0)  (cytosol)
   Genes: II1_RS09310 or WP_002160759.1

50. phosphatidylglycerol phosphate phosphatase (n-C16:0), EC 3.1.3.27
   Water + Phosphatidylglycerophosphate (dihexadecanoyl, n-C16:0) -> Phosphatidylglycerol (dihexadecanoyl, n-C16:0) + hydrogenphosphate  (cytosol)
   Genes: WP_002068093.1 or (II1_RS07660 or II1_RS15155 or II1_RS22995)

51. Phosphatidylserine syntase (n-C16:0), EC 2.7.8.8
   CDP-1,2-dihexadecanoylglycerol + L-serine -> CMP + proton + phosphatidylserine (dihexadecanoyl, n-C16:0)  (cytosol)
   Genes: II1_RS09965 or WP_002158661.1 or WP_002161647.1 or II1_RS11890

52. Phosphatidylserine decarboxylase (n-C16:0), EC 4.1.1.65
   proton + phosphatidylserine (dihexadecanoyl, n-C16:0) -> Carbon dioxide + phosphatidylethanolamine (dihexadecanoyl, n-C16:0)  (cytosol)
   Genes: WP_002160430.1 or II1_RS00840

53. 1-hexadecanoyl-sn-glycerol 3-phosphate O-acyltransferase (n-C16:0), EC 2.3.1.51
   1-hexadecanoyl-sn-glycerol 3-phosphate + Palmitoyl-ACP (n-C16:0ACP) -> acyl carrier protein + 1,2-dihexadecanoyl-sn-glycerol 3-phosphate  (cytosol)
   Genes: II1_RS18220 or II1_RS07615 or WP_002158013.1 or WP_002159561.1

54. Lysophospholipase L1 (2-acylglycerophosphotidate, n-C16:0), EC 3.1.1.5
   1-hexadecanoyl-sn-glycerol 3-phosphate + Water -> Glycerol 3-phosphate + proton + Hexadecanoate (n-C16:0)  (cytosol)
   Genes: II1_RS22985 or II1_RS06535

55. glycerol-3-phosphate acyltransferase (C16:1), EC 2.3.1.15
   Glycerol 3-phosphate + cis-hexadec-9-enoyl-[acyl-carrier protein] (n-C16:1) -> 1-hexadec-9-enoyl-sn-glycerol 3-phosphate + acyl carrier protein  (cytosol)
   Genes: (WP_002109931.1 or WP_002160929.1) or (II1_RS21775 and II1_RS08960)

56. 1-hexadec-7-enoyl-sn-glycerol 3-phosphate O-acyltransferase (n-C16:1), EC 2.3.1.51
   1-hexadec-9-enoyl-sn-glycerol 3-phosphate + cis-hexadec-9-enoyl-[acyl-carrier protein] (n-C16:1) -> acyl carrier protein + 1,2-dihexadec-9-enoyl-sn-glycerol 3-phosphate  (cytosol)
   Genes: II1_RS18220 or II1_RS07615 or WP_002158013.1 or WP_002159561.1

57. CDP-diacylglycerol synthetase (n-C16:1), EC 2.7.7.41
   CTP + proton + 1,2-dihexadec-9-enoyl-sn-glycerol 3-phosphate -> CDP-1,2-dihexadec-9-enoylglycerol + Diphosphate  (cytosol)
   Genes: WP_002160739.1 or II1_RS09115

58. Phosphatidylglycerol synthase (n-C16:1), EC 2.7.8.5
   CDP-1,2-dihexadec-9-enoylglycerol + Glycerol 3-phosphate -> CMP + proton + Phosphatidylglycerophosphate (dihexadec-9-enoyl, n-C16:1)  (cytosol)
   Genes: WP_002160759.1 or II1_RS09310

59. phosphatidylglycerol phosphate phosphatase (n-C16:1), EC 3.1.3.27
   Water + Phosphatidylglycerophosphate (dihexadec-9-enoyl, n-C16:1) -> Phosphatidylglycerol (dihexadec-9-enoyl, n-C16:1) + hydrogenphosphate  (cytosol)
   Genes: WP_002068093.1 or (II1_RS22995 or II1_RS15155 or II1_RS07660)

60. Phosphatidylserine syntase (n-C16:1), EC 2.7.8.8
   CDP-1,2-dihexadec-9-enoylglycerol + L-serine -> CMP + proton + phosphatidylserine (dihexadec-9-enoyl, n-C16:1)  (cytosol)
   Genes: II1_RS09965 or WP_002158661.1 or II1_RS11890 or WP_002161647.1

61. Phosphatidylserine decarboxylase (n-C16:1), EC 4.1.1.65
   proton + phosphatidylserine (dihexadec-9-enoyl, n-C16:1) -> Carbon dioxide + phosphatidylethanolamine (dihexadec-9enoyl, n-C16:1)  (cytosol)
   Genes: II1_RS00840 or WP_002160430.1

62. Lysophospholipase L1 (2-acylglycerophosphotidate, n-C16:1), EC 3.1.1.5
   1-hexadec-9-enoyl-sn-glycerol 3-phosphate + Water -> Glycerol 3-phosphate + proton + Hexadecenoate (n-C16:1)  (cytosol)
   Genes: II1_RS06535 or II1_RS22985

63. glycerol-3-phosphate acyltransferase (C18:0), EC 2.3.1.15
   Glycerol 3-phosphate + Octadecanoyl-ACP (n-C18:0ACP) -> 1-octadecanoyl-sn-glycerol 3-phosphate + acyl carrier protein  (cytosol)
   Genes: (WP_002160929.1 or WP_002109931.1) or (II1_RS08960 and II1_RS21775)

64. stearoyl-1-acylglycerol-3-phosphate O-acyltransferase, EC 2.3.1.51
   1-octadecanoyl-sn-glycerol 3-phosphate + Stearoyl-CoA (n-C18:0CoA) -> Coenzyme A + 1,2-dioctadecanoyl-sn-glycerol 3-phosphate  (cytosol)
   Genes: WP_002158013.1 or II1_RS18220 or II1_RS07615 or WP_002159561.1

65. CDP-diacylglycerol synthetase (n-C18:0), EC 2.7.7.41
   CTP + proton + 1,2-dioctadecanoyl-sn-glycerol 3-phosphate -> CDP-1,2-dioctadecanoylglycerol + Diphosphate  (cytosol)
   Genes: II1_RS09115 or WP_002160739.1

66. Phosphatidylglycerol synthase (n-C18:0), EC 2.7.8.5
   CDP-1,2-dioctadecanoylglycerol + Glycerol 3-phosphate -> CMP + proton + Phosphatidylglycerophosphate (dioctadecanoyl, n-C18:0)  (cytosol)
   Genes: WP_002160759.1 or II1_RS09310

67. phosphatidylglycerol phosphate phosphatase (n-C18:0), EC 3.1.3.27
   Water + Phosphatidylglycerophosphate (dioctadecanoyl, n-C18:0) -> Phosphatidylglycerol (dioctadecanoyl, n-C18:0) + hydrogenphosphate  (cytosol)
   Genes: WP_002068093.1 or (II1_RS15155 or II1_RS22995 or II1_RS07660)

68. Phosphatidylserine syntase (n-C18:0), EC 2.7.8.8
   CDP-1,2-dioctadecanoylglycerol + L-serine -> CMP + proton + phosphatidylserine (dioctadecanoyl, n-C18:0)  (cytosol)
   Genes: II1_RS09965 or II1_RS11890 or WP_002161647.1 or WP_002158661.1

69. Phosphatidylserine decarboxylase (n-C18:0), EC 4.1.1.65
   proton + phosphatidylserine (dioctadecanoyl, n-C18:0) -> Carbon dioxide + phosphatidylethanolamine (dioctadecanoyl, n-C18:0)  (cytosol)
   Genes: WP_002160430.1 or II1_RS00840

70. Phosphatidate phosphatase (n-C18:0), EC 3.1.3.4
   Water + 1,2-dioctadecanoyl-sn-glycerol 3-phosphate -> 1,2-Diacyl-sn-glycerol (dioctadecanoyl, n-C18:0) + hydrogenphosphate  (cytosol)

71. diacylglycerol kinase (n-C18:0), EC 2.7.1.107
   1,2-Diacyl-sn-glycerol (dioctadecanoyl, n-C18:0) + ATP -> ADP + proton + 1,2-dioctadecanoyl-sn-glycerol 3-phosphate  (cytosol)
   Genes: WP_002010051.1 or WP_002159296.1 or II1_RS00660 or WP_002160448.1

72. 1-octadecanoyl-sn-glycerol 3-phosphate O-acyltransferase (n-C18:0), EC 2.3.1.51
   1-octadecanoyl-sn-glycerol 3-phosphate + Octadecanoyl-ACP (n-C18:0ACP) -> acyl carrier protein + 1,2-dioctadecanoyl-sn-glycerol 3-phosphate  (cytosol)
   Genes: WP_002159561.1 or WP_002158013.1 or II1_RS18220 or II1_RS07615

73. Lysophospholipase L1 (2-acylglycerophosphotidate, n-C18:0), EC 3.1.1.5
   1-octadecanoyl-sn-glycerol 3-phosphate + Water -> Glycerol 3-phosphate + proton + octadecanoate (n-C18:0)  (cytosol)
   Genes: II1_RS06535 or II1_RS22985

74. glycerol-3-phosphate acyltransferase (C18:1), EC 2.3.1.15
   Glycerol 3-phosphate + cis-octadec-11-enoyl-[acyl-carrier protein] (n-C18:1) -> 1-octadec-11-enoyl-sn-glycerol 3-phosphate + acyl carrier protein  (cytosol)
   Genes: (WP_002109931.1 or WP_002160929.1) or (II1_RS08960 and II1_RS21775)

75. 1-octadec-7-enoyl-sn-glycerol 3-phosphate O-acyltransferase (n-C18:1), EC 2.3.1.51
   1-octadec-11-enoyl-sn-glycerol 3-phosphate + cis-octadec-11-enoyl-[acyl-carrier protein] (n-C18:1) -> acyl carrier protein + 1,2-dioctadec-11-enoyl-sn-glycerol 3-phosphate  (cytosol)
   Genes: WP_002159561.1 or II1_RS18220 or II1_RS07615 or WP_002158013.1

76. CDP-diacylglycerol synthetase (n-C18:1), EC 2.7.7.41
   CTP + proton + 1,2-dioctadec-11-enoyl-sn-glycerol 3-phosphate -> CDP-1,2-dioctadec-11-enoylglycerol + Diphosphate  (cytosol)
   Genes: II1_RS09115 or WP_002160739.1

77. Phosphatidylglycerol synthase (n-C18:1), EC 2.7.8.5
   CDP-1,2-dioctadec-11-enoylglycerol + Glycerol 3-phosphate -> CMP + proton + Phosphatidylglycerophosphate (dioctadec-11-enoyl, n-C18:1)  (cytosol)
   Genes: II1_RS09310 or WP_002160759.1

78. phosphatidylglycerol phosphate phosphatase (n-C18:1), EC 3.1.3.27
   Water + Phosphatidylglycerophosphate (dioctadec-11-enoyl, n-C18:1) -> Phosphatidylglycerol (dioctadec-11-enoyl, n-C18:1) + hydrogenphosphate  (cytosol)
   Genes: WP_002068093.1 or (II1_RS07660 or II1_RS22995 or II1_RS15155)

79. Phosphatidylserine syntase (n-C18:1), EC 2.7.8.8
   CDP-1,2-dioctadec-11-enoylglycerol + L-serine -> CMP + proton + phosphatidylserine (dioctadec-11-enoyl, n-C18:1)  (cytosol)
   Genes: II1_RS09965 or WP_002158661.1 or II1_RS11890 or WP_002161647.1

80. Phosphatidylserine decarboxylase (n-C18:1), EC 4.1.1.65
   proton + phosphatidylserine (dioctadec-11-enoyl, n-C18:1) -> Carbon dioxide + phosphatidylethanolamine (dioctadec-11-enoyl, n-C18:1)  (cytosol)
   Genes: II1_RS00840 or WP_002160430.1

81. Lysophospholipase L1 (2-acylglycerophosphotidate, n-C18:1), EC 3.1.1.5
   1-octadec-11-enoyl-sn-glycerol 3-phosphate + Water -> Glycerol 3-phosphate + proton + octadecenoate (n-C18:1)  (cytosol)
   Genes: II1_RS22985 or II1_RS06535

82. anteisopentadecanoyl-glycerol-3-phosphate O-acyltransferase, EC 2.3.1.15
   fa4coa,Anteiso-C15:0 CoA Anteisopentadecanoyl-CoA + Glycerol 3-phosphate + proton -> 1-anteisopentadecanoyl-sn-glycerol 3-phosphate (12-methyl-tetradecanoyl, anteiso-C15) + Coenzyme A  (cytosol)
   Genes: (WP_002160929.1 or WP_002109931.1) or (II1_RS08960 and II1_RS21775)

83. anteisopentadecanoyl-1-acylglycerol-3-phosphate O-acyltransferase, EC 2.3.1.51
   1-anteisopentadecanoyl-sn-glycerol 3-phosphate (12-methyl-tetradecanoyl, anteiso-C15) + fa4coa,Anteiso-C15:0 CoA Anteisopentadecanoyl-CoA -> Coenzyme A + proton + 1,2-dianteisopentadecanoyl-sn-glycerol 3-phosphate (12-methyl-tetradecanoyl, anteiso-C15)  (cytosol)
   Genes: II1_RS07615 or II1_RS18220 or WP_002158013.1 or WP_002159561.1

84. anteisopentadecanoyl-phosphatidate cytidylyltransferase, EC 2.7.7.41
   CTP + proton + 1,2-dianteisopentadecanoyl-sn-glycerol 3-phosphate (12-methyl-tetradecanoyl, anteiso-C15) -> CDP-1,2-dianteisopentadecanoylglycerol (12-methyl-tetradecanoyl, anteiso-C15) + Diphosphate  (cytosol)
   Genes: II1_RS09115 or WP_002160739.1

85. anteisopentadecanoyl-CDPdiacylglycerolsn-glycerol-3-phosphate 3-phosphatidyltransferase, EC 2.7.8.5
   CDP-1,2-dianteisopentadecanoylglycerol (12-methyl-tetradecanoyl, anteiso-C15) + Glycerol 3-phosphate -> CMP + proton + Phosphatidylglycerophosphate (12-methyl-tetradecanoyl, anteiso-C15)  (cytosol)
   Genes: II1_RS09310 or WP_002160759.1

86. anteisopentadecanoyl-Phosphatidylglycerophosphate phosphohydrolase, EC 3.1.3.27
   Water + Phosphatidylglycerophosphate (12-methyl-tetradecanoyl, anteiso-C15) -> Phosphatidylglycerol (12-methyl-tetradecanoyl, anteiso-C15) + hydrogenphosphate  (cytosol)
   Genes: WP_002068093.1 or (II1_RS07660 or II1_RS15155 or II1_RS22995)

87. anteisopentadecanoyl-CDPdiacylglycerol-serine O-phosphatidyltransferase, EC 2.7.8.8
   CDP-1,2-dianteisopentadecanoylglycerol (12-methyl-tetradecanoyl, anteiso-C15) + L-serine -> CMP + proton + Phosphatidylserine (12-methyl-tetradecanoyl, anteiso-C15)  (cytosol)
   Genes: WP_002158661.1 or II1_RS11890 or WP_002161647.1 or II1_RS09965

88. anteisopentadecanoyl-phosphatidylserine decarboxylase, EC 4.1.1.65
   proton + Phosphatidylserine (12-methyl-tetradecanoyl, anteiso-C15) -> Carbon dioxide + Phosphatidylethanolamine (12-methyl-tetradecanoyl, anteiso-C15)  (cytosol)
   Genes: WP_002160430.1 or II1_RS00840

89. anteisoheptadecanoyl-glycerol-3-phosphate O-acyltransferase, EC 2.3.1.15
   fa12coa,Anteiso-C17:0 CoA Anteisoheptadecanoyl-CoA + Glycerol 3-phosphate -> 1-anteisoheptadecanoyl-sn-glycerol 3-phosphate (14-methyl-hexadecanoyl, anteiso-C17) + Coenzyme A  (cytosol)
   Genes: (WP_002109931.1 or WP_002160929.1) or (II1_RS08960 and II1_RS21775)

90. anteisoheptadecanoyl-1-acylglycerol-3-phosphate O-acyltransferase, EC 2.3.1.51
   1-anteisoheptadecanoyl-sn-glycerol 3-phosphate (14-methyl-hexadecanoyl, anteiso-C17) + fa12coa,Anteiso-C17:0 CoA Anteisoheptadecanoyl-CoA -> Coenzyme A + 1,2-dianteisoheptadecanoyl-sn-glycerol 3-phosphate (14-methyl-hexadecanoyl, anteiso-C17)  (cytosol)
   Genes: WP_002159561.1 or WP_002158013.1 or II1_RS07615 or II1_RS18220

91. anteisoheptadecanoyl-phosphatidate cytidylyltransferase, EC 2.7.7.41
   CTP + proton + 1,2-dianteisoheptadecanoyl-sn-glycerol 3-phosphate (14-methyl-hexadecanoyl, anteiso-C17) -> CDP-1,2-dianteisoheptadecanoylglycerol (14-methyl-hexadecanoyl, anteiso-C17) + Diphosphate  (cytosol)
   Genes: WP_002160739.1 or II1_RS09115

92. anteisoheptadecanoyl-CDPdiacylglycerolsn-glycerol-3-phosphate 3-phosphatidyltransferase, EC 2.7.8.5
   CDP-1,2-dianteisoheptadecanoylglycerol (14-methyl-hexadecanoyl, anteiso-C17) + Glycerol 3-phosphate -> CMP + proton + Phosphatidylglycerophosphate (14-methyl-hexadecanoyl, anteiso-C17)  (cytosol)
   Genes: WP_002160759.1 or II1_RS09310

93. anteisoheptadecanoyl-Phosphatidylglycerophosphate phosphohydrolase, EC 3.1.3.27
   Water + Phosphatidylglycerophosphate (14-methyl-hexadecanoyl, anteiso-C17) -> Phosphatidylglycerol (14-methyl-hexadecanoyl, anteiso-C17) + hydrogenphosphate  (cytosol)
   Genes: WP_002068093.1 or (II1_RS15155 or II1_RS22995 or II1_RS07660)

94. anteisoheptadecanoyl-CDPdiacylglycerol-serine O-phosphatidyltransferase, EC 2.7.8.8
   CDP-1,2-dianteisoheptadecanoylglycerol (14-methyl-hexadecanoyl, anteiso-C17) + L-serine -> CMP + proton + Phosphatidylserine (14-methyl-hexadecanoyl, anteiso-C17)  (cytosol)
   Genes: II1_RS11890 or WP_002161647.1 or WP_002158661.1 or II1_RS09965

95. anteisoheptadecanoyl-phosphatidylserine decarboxylase, EC 4.1.1.65
   proton + Phosphatidylserine (14-methyl-hexadecanoyl, anteiso-C17) -> Carbon dioxide + Phosphatidylethanolamine (14-methyl-hexadecanoyl, anteiso-C17)  (cytosol)
   Genes: WP_002160430.1 or II1_RS00840

96. anteisoheptadecanoyl-phosphatidic acid phosphatase, EC 3.1.3.4
   Water + 1,2-dianteisoheptadecanoyl-sn-glycerol 3-phosphate (14-methyl-hexadecanoyl, anteiso-C17) -> 1,2-Dianteisoheptadecanoyl-sn-glycerol + hydrogenphosphate  (cytosol)

97. anteisoheptadecanoyl-UDP-glucosyltransferase (monoglucosyl)
   1,2-Dianteisoheptadecanoyl-sn-glycerol + UDPglucose <-> proton + Monoglucosyl-1,2 dianteisoheptadecanoylglycerol + UDP  (cytosol)
   Genes: II1_RS08155

98. anteisoheptadecanoyl-UDP-glucosyltransferase (diglucosyl)
   Monoglucosyl-1,2 dianteisoheptadecanoylglycerol + UDPglucose <-> Diglucosyl-1,2 dianteisoheptadecanoylglycerol + proton + UDP  (cytosol)
   Genes: II1_RS08155

99. anteisoheptadecanoyl-Diacylglycerol kinase, EC 2.7.1.107
   1,2-Dianteisoheptadecanoyl-sn-glycerol + ATP -> ADP + proton + 1,2-dianteisoheptadecanoyl-sn-glycerol 3-phosphate (14-methyl-hexadecanoyl, anteiso-C17)  (cytosol)
   Genes: WP_002010051.1 or WP_002159296.1 or II1_RS00660 or WP_002160448.1

100. isotetradecanoyl-glycerol-3-phosphate O-acyltransferase, EC 2.3.1.15
   Glycerol 3-phosphate + proton + fa1coa,Iso-C14:0 CoA Isotetradecanoyl-CoA -> 1-isotetradecanoyl-sn-glycerol 3-phosphate (12-methyl-tridecanoyl, iso-C14) + Coenzyme A  (cytosol)
   Genes: (WP_002160929.1 or WP_002109931.1) or (II1_RS08960 and II1_RS21775)